One subsystem of AGORA2 Campylobacter coli 151 9, a genome-scale metabolic model of Campylobacter coli 151 9, version 2.01: 8 reactions and 10 genes.

1. Ferrochelatase, Cytosol
   Fe2+ + Protoporphyrin -> 2 H+ + Protoheme  (cytosol)
   Genes: CCO8_RS06680

2. glutamate-1-semialdehyde aminotransferase, EC 5.4.3.8
   L-Glutamate 1-semialdehyde <-> 5-Amino-4-oxopentanoate  (cytosol)
   Genes: CCO8_RS08520

3. Porphobilinogen Synthase, EC 4.2.1.24
   2 5-Amino-4-oxopentanoate -> 2 H2O + H+ + Porphobilinogen  (cytosol)
   Genes: CCO8_RS07955

4. Hydroxymethylbilane Synthase, EC 2.5.1.61, 4.3.1.8
   H2O + 4 Porphobilinogen -> Hydroxymethylbilane + 4 Ammonium  (cytosol)
   Genes: CCO8_RS06480

5. Uroporphyrinogen-Iii Synthase, EC 4.2.1.75
   Hydroxymethylbilane -> H2O + Uroporphyrinogen III  (cytosol)
   Genes: CCO8_RS08070 or (WP_002818399.1 or CCO8_RS02725 or WP_002818268.1)

6. Uroporphyrinogen Decarboxylase (Uroporphyrinogen Iii), EC 4.1.1.37
   4 H+ + Uroporphyrinogen III -> 4 CO2 + Coproporphyrinogen III  (cytosol)
   Genes: CCO8_RS00315

7. Coproporphyrinogen Oxidase (O2 Required), EC 1.3.3.3
   Coproporphyrinogen III + 2 H+ + O2 -> 2 CO2 + 2 H2O + Protoporphyrinogen IX  (cytosol)
   Genes: CCO8_RS03240

8. uroporphyrinogen decarboxylase (uroporphyrinogen I), EC 4.1.1.37
   UroporphyrinogenI + 4 H+ -> 4 CO2 + Coproporphyrinogen I  (cytosol)
   Genes: CCO8_RS00315

Subsystem: Heme synthesis